# Cardiolipin Biosynthesis CL(18:4(6Z,9Z,12Z,15Z)/18:0/16:0/20:5(5Z,8Z,11Z,14Z,17Z)) (SMP0219459)

Organism: Homo sapiens
Category: Metabolite Pathway / Metabolic

## Description
Cardiolipin (CL) is an important component of the inner mitochondrial membrane where it constitutes about 20% of the total lipid composition. It is essential for the optimal function of numerous enzymes that are involved in mitochondrial energy metabolism (Wikipedia). Cardiolipin biosynthesis occurs mainly in the mitochondria, but there also exists an alternative synthesis route for CDP-diacylglycerol that takes place in the endoplasmic reticulum. This second route may supplement this pathway. All membrane-localized enzymes are coloured dark green in the image. First, dihydroxyacetone phosphate (or glycerone phosphate) from glycolysis is used by the cytosolic enzyme glycerol-3-phosphate dehydrogenase [NAD(+)] to synthesize sn-glycerol 3-phosphate. Second, the mitochondrial outer membrane enzyme glycerol-3-phosphate acyltransferase esterifies an acyl-group to the sn-1 position of sn-glycerol 3-phosphate to form 1-acyl-sn-glycerol 3-phosphate (lysophosphatidic acid or LPA). Third, the enzyme 1-acyl-sn-glycerol-3-phosphate acyltransferase converts LPA into phosphatidic acid (PA or 1,2-diacyl-sn-glycerol 3-phosphate) by esterifying an acyl-group to the sn-2 position of the glycerol backbone. PA is then transferred to the inner mitochondrial membrane to continue cardiolipin synthesis. Fourth, magnesium-dependent phosphatidate cytidylyltransferase catalyzes the conversion of PA into CDP-diacylglycerol. Fifth, CDP-diacylglycerol--glycerol-3-phosphate 3-phosphatidyltransferase synthesizes phosphatidylglycerophosphate (PGP). Sixth, phosphatidylglycerophosphatase and protein-tyrosine phosphatase dephosphorylates PGP to form phosphatidylglycerol (PG). Last, cardiolipin synthase catalyzes the synthesis of cardiolipin by transferring a phosphatidyl group from a second CDP-diacylglycerol to PG. It requires a divalent metal cation cofactor.

## Reactions among these elements
1. Dihydroxyacetone phosphate + NADH => Glycerol 3-phosphate + NAD; enzyme: Glycerol-3-phosphate dehydrogenase [NAD(+)], cytoplasmic (GPD1)
2. Stearidonoyl-CoA + Glycerol 3-phosphate => Coenzyme A + LysoPA(18:4(6Z,9Z,12Z,15Z)/0:0); enzyme: Glycerol-3-phosphate acyltransferase (GPAM)

## Proteins
Glycerol-3-phosphate dehydrogenase [NAD(+)], cytoplasmic (GPD1, P21695); 1-Acyl-sn-glycerol-3-phosphate acyltransferase epsilon (AGPAT5, Q9NUQ2); Phosphatidate cytidylyltransferase 2 (CDS2, O95674); CDP-diacylglycerol--glycerol-3-phosphate 3-phosphatidyltransferase, mitochondrial (PGS1, Q32NB8); Phosphatidylglycerophosphatase and protein-tyrosine phosphatase 1 (PTPMT1, Q8WUK0); Cardiolipin synthase (CRLS1, Q9UJA2); Glycerol-3-phosphate acyltransferase

## Genes in the diagram
GPAM

## Metabolites
CDP-DG(16:0/20:5(5Z,8Z,11Z,14Z,17Z)); Coenzyme A; Cytidine monophosphate; Cytidine triphosphate; Dihydroxyacetone phosphate; Glycerol 3-phosphate; Hydrogen Ion; LysoPA(18:4(6Z,9Z,12Z,15Z)/0:0); NAD; NADH; PA(18:4(6Z,9Z,12Z,15Z)/18:0); PG(16:0/16:0); Phosphate; Pyrophosphate; Stearidonoyl-CoA; Stearoyl-CoA; Water

## References
PMID 16678169, PMID 21173190, PMID 22409430, PMID 16460752, PMID 24549054, PMID 7772607, PMID 14702039, PMID 17974005